# Penicillin and cephalosporin biosynthesis - Bacillus subtilis subsp. spizizenii W23
KEGG pathway bss00311
Organism: Bacillus subtilis subsp. spizizenii W23 (Prokaryotes > Bacteria > Bacilli > Bacillus)
The steps and any description are KEGG's general ones. This genome's genes are matched to them by orthology.
Class: Metabolism > Biosynthesis of other secondary metabolites

Reactions
Cephalosporin C => Deacetylcephalosporin C. Cephalosporin C + H2O <=> Deacetylcephalosporin C + Acetate (R03062, EC 3.1.1.41). Catalysed by cephalosporin-C deacetylase: cah (BSUW23_01625).
Penicillin => 6-Aminopenicillanate. Penicillin + H2O <=> Carboxylate + 6-Aminopenicillanate (R02170, EC 3.5.1.11). Catalysed by penicillin V amidase: yxeI (BSUW23_19725).
Penicillin => Penicilloic acid. Penicillin + H2O <=> Penicilloic acid (R06363, EC 3.5.2.6). Catalysed by beta-lactamase class A: penP (BSUW23_10070).
